One subsystem of AGORA 1.03 Fusobacterium nucleatum subsp. animalis 3_1_33, a genome-scale metabolic model of Fusobacterium nucleatum subsp. animalis 3_1_33: 102 reactions and 9 genes.

reaction | equation | compartment | EC | gene rule | PMID
3-oxoacyl-[acyl-carrier-protein] synthase (n-C10:0) | H+ + Malonyl-[acyl-carrier protein] + Octanoyl-ACP (n-C8:0ACP) -> 3-Oxodecanoyl-[acyl-carrier protein] + acyl carrier protein + CO2 | cytosol | 2.3.1.86 | 469603.3.peg.2005 and 469603.3.peg.2008 | -
3-oxoacyl-[acyl-carrier-protein] reductase (n-C10:0) | 3-Oxodecanoyl-[acyl-carrier protein] + H+ + NADPH <-> (R)-3-Hydroxydecanoyl-[acyl-carrier protein] + NADP+ | cytosol | 1.1.1.100, 2.3.1.-, 2.3.1.85 | 469603.3.peg.2048 or 469603.3.peg.868 or 469603.3.peg.951 | -
3-hydroxyacyl-[acyl-carrier-protein] dehydratase (n-C10:0) | (R)-3-Hydroxydecanoyl-[acyl-carrier protein] -> H2O + trans-Dec-2-enoyl-[acyl-carrier protein] | cytosol | 2.3.1.-, 2.3.1.85, 2.3.1.86 | 469603.3.peg.782 | -
acyl-[acyl-carrier-protein] synthetase  (n-C12:0) | acyl carrier protein + ATP + laurate -> AMP + Dodecanoyl-ACP (n-C12:0ACP) + Diphosphate | cytosol | 6.2.1. | - | -
3-oxoacyl-[acyl-carrier-protein] synthase (n-C14:0) | Dodecanoyl-ACP (n-C12:0ACP) + H+ + Malonyl-[acyl-carrier protein] -> 3-Oxotetradecanoyl-[acyl-carrier protein] + acyl carrier protein + CO2 | cytosol | 2.3.1.86 | 469603.3.peg.2005 and 469603.3.peg.2008 | -
3-oxoacyl-[acyl-carrier-protein] reductase (n-C14:0) | 3-Oxotetradecanoyl-[acyl-carrier protein] + H+ + NADPH <-> (R)-3-Hydroxytetradecanoyl-[acyl-carrier protein] + NADP+ | cytosol | 1.1.1.100, 2.3.1.-, 2.3.1.85 | 469603.3.peg.2048 or 469603.3.peg.868 or 469603.3.peg.951 | -
3-hydroxyacyl-[acyl-carrier-protein] dehydratase (n-C14:0) | (R)-3-Hydroxytetradecanoyl-[acyl-carrier protein] -> H2O + trans-Tetradec-2-enoyl-[acyl-carrier protein] | cytosol | 2.3.1.-, 2.3.1.85, 2.3.1.86 | 469603.3.peg.782 | -
10-methyl-undecanoyl-ACPmalonyl-[acyl-carrier-protein] C-acyltransferase (decarboxylating) | 10-methyl-undecanoyl-ACP + H+ + Malonyl-[acyl-carrier protein] -> 12-methyl-3-oxo-tridecanoyl-ACP + acyl carrier protein + CO2 | cytosol | - | 469603.3.peg.2005 and 469603.3.peg.2008 | -
12-methyl-3-oxo-tridecanoyl-ACPNADP+ oxidoreductase | 12-methyl-3-oxo-tridecanoyl-ACP + H+ + NADPH <-> 12-methyl-3-hydroxy-tridecanoyl-ACP + NADP+ | cytosol | - | 469603.3.peg.2048 or 469603.3.peg.868 or 469603.3.peg.951 | -
12-methyl-3-hydroxy-tridecanoyl-ACP hydro-lyase | 12-methyl-3-hydroxy-tridecanoyl-ACP -> 12-methyl-trans-tridec-2-enoyl-ACP + H2O | cytosol | - | 469603.3.peg.782 | -
10-methyl-dodecanoyl-ACPmalonyl-[acyl-carrier-protein] C-acyltransferase (decarboxylating) | 10-methyl-dodecanoyl-ACP + H+ + Malonyl-[acyl-carrier protein] -> 12-methyl-3-oxo-tetra-decanoyl-ACP + acyl carrier protein + CO2 | cytosol | - | 469603.3.peg.2005 and 469603.3.peg.2008 | -
12-methyl-3-oxo-tetra-decanoyl-ACPNADP+ oxidoreductase | 12-methyl-3-oxo-tetra-decanoyl-ACP + H+ + NADPH <-> 12-methyl-3-hydroxy-tetra-decanoyl-ACP + NADP+ | cytosol | - | 469603.3.peg.2048 or 469603.3.peg.868 or 469603.3.peg.951 | -
12-methyl-3-hydroxy-tetra-decanoyl-ACP hydro-lyase | 12-methyl-3-hydroxy-tetra-decanoyl-ACP -> 12-methyl-trans-tetra-dec-2-enoyl-ACP + H2O | cytosol | - | 469603.3.peg.782 | -
11-methyl-dodecanoyl-ACPmalonyl-[acyl-carrier-protein] C-acyltransferase (decarboxylating) | 11-methyl-dodecanoyl-ACP + H+ + Malonyl-[acyl-carrier protein] -> 13-methyl-3-oxo-tetra-decanoyl-ACP + acyl carrier protein + CO2 | cytosol | - | 469603.3.peg.2005 and 469603.3.peg.2008 | -
13-methyl-3-oxo-tetra-decanoyl-ACPNADP+ oxidoreductase | 13-methyl-3-oxo-tetra-decanoyl-ACP + H+ + NADPH <-> 13-methyl-3-hydroxy-tetra-decanoyl-ACP + NADP+ | cytosol | - | 469603.3.peg.2048 or 469603.3.peg.868 or 469603.3.peg.951 | -
13-methyl-3-hydroxy-tetra-decanoyl-ACP hydro-lyase | 13-methyl-3-hydroxy-tetra-decanoyl-ACP -> 13-methyl-trans-tetra-dec-2-enoyl-ACP + H2O | cytosol | - | 469603.3.peg.782 | -
3-oxoacyl-[acyl-carrier-protein] synthase (n-C12:0) | Decanoyl-ACP (n-C10:0ACP) + H+ + Malonyl-[acyl-carrier protein] -> 3-Oxododecanoyl-[acyl-carrier protein] + acyl carrier protein + CO2 | cytosol | 2.3.1.86 | 469603.3.peg.2005 and 469603.3.peg.2008 | -
3-oxoacyl-[acyl-carrier-protein] reductase (n-C12:0) | 3-Oxododecanoyl-[acyl-carrier protein] + H+ + NADPH <-> (R)-3-Hydroxydodecanoyl-[acyl-carrier protein] + NADP+ | cytosol | 1.1.1.100, 2.3.1.-, 2.3.1.85 | 469603.3.peg.2048 or 469603.3.peg.868 or 469603.3.peg.951 | -
3-hydroxyacyl-[acyl-carrier-protein] dehydratase (n-C12:0) | (R)-3-Hydroxydodecanoyl-[acyl-carrier protein] -> H2O + trans-Dodec-2-enoyl-[acyl-carrier protein] | cytosol | 2.3.1.-, 2.3.1.85, 2.3.1.86 | 469603.3.peg.782 | -
12-methyl-tridecanoyl-ACPmalonyl-[acyl-carrier-protein] C-acyltransferase (decarboxylating) | 12-methyl-tridecanoyl-ACP + H+ + Malonyl-[acyl-carrier protein] -> 14-methyl-3-oxo-pentadecanoyl-ACP + acyl carrier protein + CO2 | cytosol | - | 469603.3.peg.2005 and 469603.3.peg.2008 | -
14-methyl-3-oxo-pentadecanoyl-ACPNADP+ oxidoreductase | 14-methyl-3-oxo-pentadecanoyl-ACP + H+ + NADPH <-> 14-methyl-3-hydroxy-pentadecanoyl-ACP + NADP+ | cytosol | - | 469603.3.peg.2048 or 469603.3.peg.868 or 469603.3.peg.951 | -
14-methyl-3-hydroxy-pentadecanoyl-ACP hydro-lyase | 14-methyl-3-hydroxy-pentadecanoyl-ACP -> 14-methyl-trans-pentadec-2-enoyl-ACP + H2O | cytosol | - | 469603.3.peg.782 | -
12-methyl-tetra-decanoyl-ACPmalonyl-[acyl-carrier-protein] C-acyltransferase (decarboxylating) | 12-methyl-tetra-decanoyl-ACP + H+ + Malonyl-[acyl-carrier protein] -> 14-methyl-3-oxo-hexa-decanoyl-ACP + acyl carrier protein + CO2 | cytosol | - | 469603.3.peg.2005 and 469603.3.peg.2008 | -
14-methyl-3-oxo-hexa-decanoyl-ACPNADP+ oxidoreductase | 14-methyl-3-oxo-hexa-decanoyl-ACP + H+ + NADPH <-> 14-methyl-3-hydroxy-hexa-decanoyl-ACP + NADP+ | cytosol | - | 469603.3.peg.2048 or 469603.3.peg.868 or 469603.3.peg.951 | -
14-methyl-3-hydroxy-hexa-decanoyl-ACP hydro-lyase | 14-methyl-3-hydroxy-hexa-decanoyl-ACP -> 14-methyl-trans-hexa-dec-2-enoyl-ACP + H2O | cytosol | - | 469603.3.peg.782 | -
13-methyl-tetra-decanoyl-ACPmalonyl-[acyl-carrier-protein] C-acyltransferase (decarboxylating) | 13-methyl-tetra-decanoyl-ACP + H+ + Malonyl-[acyl-carrier protein] -> 15-methyl-3-oxo-hexa-decanoyl-ACP + acyl carrier protein + CO2 | cytosol | - | 469603.3.peg.2005 and 469603.3.peg.2008 | -
15-methyl-3-oxo-hexa-decanoyl-ACPNADP+ oxidoreductase | 15-methyl-3-oxo-hexa-decanoyl-ACP + H+ + NADPH <-> 15-methyl-3-hydroxy-hexa-decanoyl-ACP + NADP+ | cytosol | - | 469603.3.peg.2048 or 469603.3.peg.868 or 469603.3.peg.951 | -
15-methyl-3-hydroxy-hexa-decanoyl-ACP hydro-lyase | 15-methyl-3-hydroxy-hexa-decanoyl-ACP -> 15-methyl-trans-hexa-dec-2-enoyl-ACP + H2O | cytosol | - | 469603.3.peg.782 | -
3-oxoacyl-[acyl-carrier-protein] synthase (n-C16:0) | H+ + Malonyl-[acyl-carrier protein] + Myristoyl-ACP (n-C14:0ACP) -> 3-Oxohexadecanoyl-[acyl-carrier protein] + acyl carrier protein + CO2 | cytosol | 2.3.1.86 | 469603.3.peg.2005 and 469603.3.peg.2008 | -
3-oxoacyl-[acyl-carrier-protein] reductase (n-C16:0) | 3-Oxohexadecanoyl-[acyl-carrier protein] + H+ + NADPH <-> R-3-hydroxypalmitoyl-[acyl-carrier protein] + NADP+ | cytosol | 1.1.1.100, 2.3.1.-, 2.3.1.85 | 469603.3.peg.2048 or 469603.3.peg.868 or 469603.3.peg.951 | -
3-hydroxyacyl-[acyl-carrier-protein] dehydratase (n-C16:0) | R-3-hydroxypalmitoyl-[acyl-carrier protein] -> H2O + trans-Hexadec-2-enoyl-[acyl-carrier protein] | cytosol | 2.3.1.-, 2.3.1.85, 2.3.1.86 | 469603.3.peg.782 | -
3-oxoacyl-[acyl-carrier-protein] synthase (n-C18:0) | H+ + Malonyl-[acyl-carrier protein] + Palmitoyl-ACP (n-C16:0ACP) -> 3-Oxooctadecanoyl-[acyl-carrier protein] + acyl carrier protein + CO2 | cytosol | 2.3.1.41 | 469603.3.peg.2005 and 469603.3.peg.2008 | -
3-oxoacyl-[acyl-carrier-protein] reductase (n-C18:0) | 3-Oxooctadecanoyl-[acyl-carrier protein] + H+ + NADPH <-> (R)-3-Hydroxyoctadecanoyl-[acyl-carrier protein] + NADP+ | cytosol | 1.1.1.100 | 469603.3.peg.2048 or 469603.3.peg.868 or 469603.3.peg.951 | -
3-hydroxyacyl-[acyl-carrier-protein] dehydratase (n-C18:0) | (R)-3-Hydroxyoctadecanoyl-[acyl-carrier protein] -> H2O + trans-octadec-2-enoyl-[acyl-carrier protein] | cytosol | 2.3.1.-, 4.2.1.-, 4.2.1.61 | 469603.3.peg.782 | -
2-methylpropionyl-ACPmalonyl-[acyl-carrier-protein] C-acyltransferase (decarboxylating) | 2-methylpropionyl-ACP,isobutyryl-ACP + H+ + Malonyl-[acyl-carrier protein] -> 4-methyl-3-oxo-pentanoyl-ACP + acyl carrier protein + CO2 | cytosol | - | 469603.3.peg.2005 and 469603.3.peg.2008 | -
4-methyl-3-oxo-pentanoyl-ACPNADP+ oxidoreductase | 4-methyl-3-oxo-pentanoyl-ACP + H+ + NADPH <-> 4-methyl-3-hydroxy-pentanoyl-ACP + NADP+ | cytosol | - | 469603.3.peg.2048 or 469603.3.peg.868 or 469603.3.peg.951 | -
4-methyl-3-hydroxy-pentanoyl-ACP hydro-lyase | 4-methyl-3-hydroxy-pentanoyl-ACP -> 4-methyl-trans-pent-2-enoyl-ACP + H2O | cytosol | - | 469603.3.peg.782 | -
3-methylbutanoyl-ACPmalonyl-[acyl-carrier-protein] C-acyltransferase (decarboxylating) | 3-methylbutanoyl-ACP,isovaleryl-ACP + H+ + Malonyl-[acyl-carrier protein] -> 5-methyl-3-oxo-hexanoyl-ACP + acyl carrier protein + CO2 | cytosol | - | 469603.3.peg.2005 and 469603.3.peg.2008 | -
5-methyl-3-oxo-hexanoyl-ACPNADP+ oxidoreductase | 5-methyl-3-oxo-hexanoyl-ACP + H+ + NADPH <-> 5-methyl-3-hydroxy-hexanoyl-ACP + NADP+ | cytosol | - | 469603.3.peg.2048 or 469603.3.peg.868 or 469603.3.peg.951 | -
5-methyl-3-hydroxy-hexanoyl-ACP hydro-lyase | 5-methyl-3-hydroxy-hexanoyl-ACP -> 5-methyl-trans-hex-2-enoyl-ACP + H2O | cytosol | - | 469603.3.peg.782 | -
4-methyl-3-oxo-hexanoyl-ACPmalonyl-[acyl-carrier-protein] C-acyltransferase (decarboxylating) | 2-methylbutanoyl-ACP,2-methylbutyryl-ACP + H+ + Malonyl-[acyl-carrier protein] -> 4-methyl-3-oxo-hexanoyl-ACP + acyl carrier protein + CO2 | cytosol | - | 469603.3.peg.2005 and 469603.3.peg.2008 | -
4-methyl-3-oxo-hexanoyl-ACPNADP+ oxidoreductase | 4-methyl-3-oxo-hexanoyl-ACP + H+ + NADPH <-> 4-methyl-3-hydroxy-hexanoyl-ACP + NADP+ | cytosol | - | 469603.3.peg.2048 or 469603.3.peg.868 or 469603.3.peg.951 | -
4-methyl-3-hydroxy-hexanoyl-ACP hydro-lyase | 4-methyl-3-hydroxy-hexanoyl-ACP -> 4-methyl-trans-hex-2-enoyl-ACP + H2O | cytosol | - | 469603.3.peg.782 | -
4-methyl-pentanoyl-ACPmalonyl-[acyl-carrier-protein] C-acyltransferase (decarboxylating) | 4-methyl-pentanoyl-ACP + H+ + Malonyl-[acyl-carrier protein] -> 6-methyl-3-oxo-heptanoyl-ACP + acyl carrier protein + CO2 | cytosol | - | 469603.3.peg.2005 and 469603.3.peg.2008 | -
6-methyl-3-oxo-heptanoyl-ACPNADP+ oxidoreductase | 6-methyl-3-oxo-heptanoyl-ACP + H+ + NADPH <-> 6-methyl-3-hydroxy-heptanoyl-ACP + NADP+ | cytosol | - | 469603.3.peg.2048 or 469603.3.peg.868 or 469603.3.peg.951 | -
6-methyl-3-hydroxy-heptanoyl-ACP hydro-lyase | 6-methyl-3-hydroxy-heptanoyl-ACP -> 6-methyl-trans-hept-2-enoyl-ACP + H2O | cytosol | - | 469603.3.peg.782 | -
4-methyl-hexanoyl-ACPmalonyl-[acyl-carrier-protein] C-acyltransferase (decarboxylating) | 4-methyl-hexanoyl-ACP + H+ + Malonyl-[acyl-carrier protein] -> 6-methyl-3-oxo-octanoyl-ACP + acyl carrier protein + CO2 | cytosol | - | 469603.3.peg.2005 and 469603.3.peg.2008 | -
6-methyl-3-oxo-octanoyl-ACPNADP+ oxidoreductase | 6-methyl-3-oxo-octanoyl-ACP + H+ + NADPH <-> 6-methyl-3-hydroxy-octanoyl-ACP + NADP+ | cytosol | - | 469603.3.peg.2048 or 469603.3.peg.868 or 469603.3.peg.951 | -
6-methyl-3-hydroxy-octanoyl-ACP hydro-lyase | 6-methyl-3-hydroxy-octanoyl-ACP -> 6-methyl-trans-oct-2-enoyl-ACP + H2O | cytosol | - | 469603.3.peg.782 | -
5-methyl-hexanoyl-ACPmalonyl-[acyl-carrier-protein] C-acyltransferase (decarboxylating) | 5-methyl-hexanoyl-ACP + H+ + Malonyl-[acyl-carrier protein] -> 7-methyl-3-oxo-octanoyl-ACP + acyl carrier protein + CO2 | cytosol | - | 469603.3.peg.2005 and 469603.3.peg.2008 | -
7-methyl-3-oxo-octanoyl-ACPNADP+ oxidoreductase | 7-methyl-3-oxo-octanoyl-ACP + H+ + NADPH <-> 7-methyl-3-hydroxy-octanoyl-ACP + NADP+ | cytosol | - | 469603.3.peg.2048 or 469603.3.peg.868 or 469603.3.peg.951 | -
7-methyl-3-hydroxy-octanoyl-ACP hydro-lyase | 7-methyl-3-hydroxy-octanoyl-ACP -> 7-methyl-trans-oct-2-enoyl-ACP + H2O | cytosol | - | 469603.3.peg.782 | -
3-oxoacyl-[acyl-carrier-protein] synthase (n-C6:0) | Butyryl-ACP (n-C4:0ACP) + H+ + Malonyl-[acyl-carrier protein] -> 3-Oxohexanoyl-[acyl-carrier protein] + acyl carrier protein + CO2 | cytosol | 2.3.1.86 | 469603.3.peg.2005 and 469603.3.peg.2008 | -
3-oxoacyl-[acyl-carrier-protein] reductase (n-C6:0) | 3-Oxohexanoyl-[acyl-carrier protein] + H+ + NADPH <-> (R)-3-Hydroxyhexanoyl-[acyl-carrier protein] + NADP+ | cytosol | 1.1.1.100, 2.3.1.-, 2.3.1.85 | 469603.3.peg.2048 or 469603.3.peg.868 or 469603.3.peg.951 | -
3-hydroxyacyl-[acyl-carrier-protein] dehydratase (n-C6:0) | (R)-3-Hydroxyhexanoyl-[acyl-carrier protein] -> H2O + trans-Hex-2-enoyl-[acyl-carrier protein] | cytosol | 2.3.1.-, 2.3.1.85, 2.3.1.86 | 469603.3.peg.782 | -
6-methyl-heptanoyl-ACPmalonyl-[acyl-carrier-protein] C-acyltransferase (decarboxylating) | 6-methyl-heptanoyl-ACP + H+ + Malonyl-[acyl-carrier protein] -> 8-methyl-3-oxo-nonanoyl-ACP + acyl carrier protein + CO2 | cytosol | - | 469603.3.peg.2005 and 469603.3.peg.2008 | -
8-methyl-3-oxo-nonanoyl-ACPNADP+ oxidoreductase | 8-methyl-3-oxo-nonanoyl-ACP + H+ + NADPH <-> 8-methyl-3-hydroxy-nonanoyl-ACP + NADP+ | cytosol | - | 469603.3.peg.2048 or 469603.3.peg.868 or 469603.3.peg.951 | -
8-methyl-3-hydroxy-nonanoyl-ACP hydro-lyase | 8-methyl-3-hydroxy-nonanoyl-ACP -> 8-methyl-trans-non-2-enoyl-ACP + H2O | cytosol | - | 469603.3.peg.782 | -
6-methyl-octanoyl-ACPmalonyl-[acyl-carrier-protein] C-acyltransferase (decarboxylating) | 6-methyl-octanoyl-ACP + H+ + Malonyl-[acyl-carrier protein] -> 8-methyl-3-oxo-decanoyl-ACP + acyl carrier protein + CO2 | cytosol | - | 469603.3.peg.2005 and 469603.3.peg.2008 | -
8-methyl-3-oxo-decanoyl-ACPNADP+ oxidoreductase | 8-methyl-3-oxo-decanoyl-ACP + H+ + NADPH <-> 8-methyl-3-hydroxy-decanoyl-ACP + NADP+ | cytosol | - | 469603.3.peg.2048 or 469603.3.peg.868 or 469603.3.peg.951 | -
8-methyl-3-hydroxy-decanoyl-ACP hydro-lyase | 8-methyl-3-hydroxy-decanoyl-ACP -> 8-methyl-trans-dec-2-enoyl-ACP + H2O | cytosol | - | 469603.3.peg.782 | -
7-methyl-octanoyl-ACPmalonyl-[acyl-carrier-protein] C-acyltransferase (decarboxylating) | 7-methyl-octanoyl-ACP + H+ + Malonyl-[acyl-carrier protein] -> 9-methyl-3-oxo-decanoyl-ACP + acyl carrier protein + CO2 | cytosol | - | 469603.3.peg.2005 and 469603.3.peg.2008 | -
9-methyl-3-oxo-decanoyl-ACPNADP+ oxidoreductase | 9-methyl-3-oxo-decanoyl-ACP + H+ + NADPH <-> 9-methyl-3-hydroxy-decanoyl-ACP + NADP+ | cytosol | - | 469603.3.peg.2048 or 469603.3.peg.868 or 469603.3.peg.951 | -
9-methyl-3-hydroxy-decanoyl-ACP hydro-lyase | 9-methyl-3-hydroxy-decanoyl-ACP -> 9-methyl-trans-dec-2-enoyl-ACP + H2O | cytosol | - | 469603.3.peg.782 | -
3-oxoacyl-[acyl-carrier-protein] synthase (n-C8:0) | H+ + Hexanoyl-ACP (n-C6:0ACP) + Malonyl-[acyl-carrier protein] -> 3-Oxooctanoyl-[acyl-carrier protein] + acyl carrier protein + CO2 | cytosol | 2.3.1.86 | 469603.3.peg.2005 and 469603.3.peg.2008 | -
3-oxoacyl-[acyl-carrier-protein] reductase (n-C8:0) | 3-Oxooctanoyl-[acyl-carrier protein] + H+ + NADPH <-> (R)-3-Hydroxyoctanoyl-[acyl-carrier protein] + NADP+ | cytosol | 1.1.1.100, 2.3.1.-, 2.3.1.85 | 469603.3.peg.2048 or 469603.3.peg.868 or 469603.3.peg.951 | -
3-hydroxyacyl-[acyl-carrier-protein] dehydratase (n-C8:0) | (R)-3-Hydroxyoctanoyl-[acyl-carrier protein] -> H2O + trans-Oct-2-enoyl-[acyl-carrier protein] | cytosol | 2.3.1.-, 2.3.1.85, 2.3.1.86 | 469603.3.peg.782 | -
8-methyl-decanoyl-ACPmalonyl-[acyl-carrier-protein] C-acyltransferase (decarboxylating) | 8-methyl-decanoyl-ACP + H+ + Malonyl-[acyl-carrier protein] -> 10-methyl-3-oxo-dodecanoyl-ACP + acyl carrier protein + CO2 | cytosol | - | 469603.3.peg.2005 and 469603.3.peg.2008 | -
10-methyl-3-oxo-dodecanoyl-ACPNADP+ oxidoreductase | 10-methyl-3-oxo-dodecanoyl-ACP + H+ + NADPH <-> 10-methyl-3-hydroxy-dodecanoyl-ACP + NADP+ | cytosol | - | 469603.3.peg.2048 or 469603.3.peg.868 or 469603.3.peg.951 | -
10-methyl-3-hydroxy-dodecanoyl-ACP hydro-lyase | 10-methyl-3-hydroxy-dodecanoyl-ACP -> 10-methyl-trans-dodec-2-enoyl-ACP + H2O | cytosol | - | 469603.3.peg.782 | -
8-methyl-nonanoyl-ACPmalonyl-[acyl-carrier-protein] C-acyltransferase (decarboxylating) | 8-methyl-nonanoyl-ACP + H+ + Malonyl-[acyl-carrier protein] -> 10-methyl-3-oxo-undecanoyl-ACP + acyl carrier protein + CO2 | cytosol | - | 469603.3.peg.2005 and 469603.3.peg.2008 | -
10-methyl-3-oxo-undecanoyl-ACPNADP+ oxidoreductase | 10-methyl-3-oxo-undecanoyl-ACP + H+ + NADPH <-> 10-methyl-3-hydroxy-undecanoyl-ACP + NADP+ | cytosol | - | 469603.3.peg.2048 or 469603.3.peg.868 or 469603.3.peg.951 | -
10-methyl-3-hydroxy-undecanoyl-ACP hydro-lyase | 10-methyl-3-hydroxy-undecanoyl-ACP -> 10-methyl-trans-undec-2-enoyl-ACP + H2O | cytosol | - | 469603.3.peg.782 | -
9-methyl-decanoyl-ACPmalonyl-[acyl-carrier-protein] C-acyltransferase (decarboxylating) | 9-methyl-decanoyl-ACP + H+ + Malonyl-[acyl-carrier protein] -> 11-methyl-3-oxo-dodecanoyl-ACP + acyl carrier protein + CO2 | cytosol | - | 469603.3.peg.2005 and 469603.3.peg.2008 | -
11-methyl-3-oxo-dodecanoyl-ACPNADP+ oxidoreductase | 11-methyl-3-oxo-dodecanoyl-ACP + H+ + NADPH <-> 11-methyl-3-hydroxy-dodecanoyl-ACP + NADP+ | cytosol | - | 469603.3.peg.2048 or 469603.3.peg.868 or 469603.3.peg.951 | -
11-methyl-3-hydroxy-dodecanoyl-ACP hydro-lyase | 11-methyl-3-hydroxy-dodecanoyl-ACP -> 11-methyl-trans-dodec-2-enoyl-ACP + H2O | cytosol | - | 469603.3.peg.782 | -
3-hydroxyacyl-CoA ((R)-3-hydroxybutanoyl-CoA) | (R)-3-hydroxybutanoyl-CoA(4-) <-> crotonoyl-CoA(4-) + H2O | cytosol | - | 469603.3.peg.33 | -
3-hydroxyacyl-CoA dehydratase (3-hydroxybutanoyl-CoA) | (S)-3-hydroxybutanoyl-CoA(4-) <-> crotonoyl-CoA(4-) + H2O | cytosol | 4.2.1.150, 4.2.1.17, 4.2.1.55 | - | -
fatty-acid--CoA ligase (tetradecanoate) | ATP + CoA + tetradecanoate (n-C14:0) <-> AMP + Diphosphate + Tetradecanoyl-CoA (n-C14:0CoA) | cytosol | - | 469603.3.peg.520 | -
fatty-acid--CoA ligase (hexadecanoate) | ATP + CoA + Hexadecanoate (n-C16:0) <-> AMP + Palmitoyl-CoA (n-C16:0CoA) + Diphosphate | cytosol | 6.2.1.3 | 469603.3.peg.520 | -
Fatty-Acid- Coenzyme A Ligase (Hexadecenoate) | ATP + CoA + Hexadecenoate (n-C16:1) <-> AMP + Hexadecenoyl-CoA (n-C16:1CoA) + Diphosphate | cytosol | - | 469603.3.peg.520 | -
fatty-acid--CoA ligase (octadecanoate) | ATP + CoA + octadecanoate (n-C18:0) <-> AMP + Diphosphate + Stearoyl-CoA (n-C18:0CoA) | cytosol | 6.2.1.3 | 469603.3.peg.520 | -
fatty-acid--CoA ligase (octadecenoate) | ATP + CoA + octadecenoate (n-C18:1) <-> AMP + Octadecenoyl-CoA (n-C18:1CoA) + Diphosphate | cytosol | - | 469603.3.peg.520 | -
fatty-acid--CoA ligase (ANTEISO15) | ATP + CoA + Fatty acid (Anteiso-C15:0) <-> fa4coa,Anteiso-C15:0 CoA Anteisopentadecanoyl-CoA + AMP + Diphosphate | cytosol | - | 469603.3.peg.520 | -
fatty-acid--CoA ligase (ANTEISO17) | ATP + CoA + Fatty acid (Anteiso-C17:0) <-> fa12coa,Anteiso-C17:0 CoA Anteisoheptadecanoyl-CoA + AMP + Diphosphate | cytosol | - | 469603.3.peg.520 | -
fatty-acid--CoA ligase (ISO14) | ATP + CoA + Fatty acid (Iso-C14:0) <-> AMP + fa1coa,Iso-C14:0 CoA Isotetradecanoyl-CoA + Diphosphate | cytosol | - | 469603.3.peg.520 | -
fatty-acid--CoA ligase (ISO15) | ATP + CoA + Fatty acid (Iso-C15:0) <-> AMP + fa3coa,Iso-C15:0 CoA Isopentadecanoyl-CoA + Diphosphate | cytosol | - | 469603.3.peg.520 | -
fatty-acid--CoA ligase (ISO16) | ATP + CoA + Fatty acid (iso-C16:0) <-> AMP + fa6coa,Iso-C16:0 CoA Isohexadecanoyl-CoA + Diphosphate | cytosol | - | 469603.3.peg.520 | -
fatty-acid--CoA ligase (ISO17) | ATP + CoA + Fatty acid (Iso-C17:0) <-> AMP + fa11coa, Iso-C17:0 CoA Isoheptadecanoyl-CoA + Diphosphate | cytosol | - | 469603.3.peg.520 | -
3-hydroxyacyl-CoA dehydrogenase (acetoacetyl-CoA) | Acetoacetyl-CoA + H+ + NADH <-> (S)-3-hydroxybutanoyl-CoA(4-) + NAD+ | cytosol | 1.1.1.35 | 469603.3.peg.32 | -
3-hydroxyacyl-CoA dehydrogenase (3-oxohexanoyl-CoA) | 3-Oxohexanoyl-CoA + H+ + NADH <-> (S)-3-Hydroxyhexanoyl-CoA + NAD+ | cytosol | 1.1.1.211, 1.1.1.35 | 469603.3.peg.32 | -
3-hydroxyacyl-CoA dehydrogenase (3-oxooctanoyl-CoA) | 3-Oxooctanoyl-CoA + H+ + NADH <-> (S)-3-Hydroxyoctanoyl-CoA + NAD+ | cytosol | 1.1.1.211, 1.1.1.35 | 469603.3.peg.32 | -
3-hydroxyacyl-CoA dehydrogenase (3-oxodecanoyl-CoA) | 3-Oxodecanoyl-CoA + H+ + NADH <-> (S)-3-Hydroxydecanoyl-CoA + NAD+ | cytosol | 1.1.1.211, 1.1.1.35 | 469603.3.peg.32 | -
3-hydroxyacyl-CoA dehydrogenase (3-oxododecanoyl-CoA) | 3-Oxododecanoyl-CoA + H+ + NADH <-> (S)-3-Hydroxydodecanoyl-CoA + NAD+ | cytosol | 1.1.1.211, 1.1.1.35 | 469603.3.peg.32 | -
3-hydroxyacyl-CoA dehydrogenase (3-oxotetradecanoyl-CoA) | 3-Oxotetradecanoyl-CoA + H+ + NADH <-> (S)-3-Hydroxytetradecanoyl-CoA + NAD+ | cytosol | 1.1.1.211, 1.1.1.35 | 469603.3.peg.32 | -
3-hydroxyacyl-CoA dehydrogenase (3-oxohexadecanoyl-CoA) | 3-oxopalmitoyl-CoA(4-) + H+ + NADH <-> (S)-3-Hydroxyhexadecanoyl-CoA + NAD+ | cytosol | 1.1.1.211, 1.1.1.35 | 469603.3.peg.32 | -
3-hydroxyacyl-CoA dehydrogenase (2-Methylacetoacetyl-CoA) | (2S,3S)-3-hydroxy-2-methylbutanoyl-CoA(4-) + NAD+ <-> 2-methylacetoacetyl-CoA(4-) + H+ + NADH | cytosol | 1.1.1.178, 1.1.1.35 | 469603.3.peg.32 | -
3-hydroxyadipyl-CoA dehydrogenase (NADH) | (3S)-3-Hydroxyadipyl-CoA + NAD+ -> H+ + NADH + 3-Oxoadipyl-CoA | cytosol | 1.1.1.157, 1.1.1.35 | 469603.3.peg.32 | -
beta-ketoacyl-ACP synthase | Acetyl-ACP + H+ + Malonyl-[acyl-carrier protein] -> acyl carrier protein + Acetoacetyl-ACP + CO2 | cytosol | 2.3.1.-, 2.3.1.179, 2.3.1.180 | 469603.3.peg.2005 and 469603.3.peg.2008 | -
3-oxoacyl-[acyl-carrier-protein] reductase (n-C4:0) | Acetoacetyl-ACP + H+ + NADPH <-> (3R)-3-Hydroxyacyl-[acyl-carrier protein] + NADP+ | cytosol | 1.1.1.100 | 469603.3.peg.2048 or 469603.3.peg.868 or 469603.3.peg.951 | -
3-hydroxyacyl-[acyl-carrier-protein] dehydratase (n-C4:0) | (3R)-3-Hydroxyacyl-[acyl-carrier protein] -> But-2-enoyl-[acyl-carrier protein] + H2O | cytosol | 4.2.1.58 | 469603.3.peg.782 | -
3-hydroxy-palmetoyl-ACP synthesis | 2 H+ + Malonyl-[acyl-carrier protein] + Myristoyl-ACP (n-C14:0ACP) + NADPH -> R-3-hydroxypalmitoyl-[acyl-carrier protein] + acyl carrier protein + CO2 + NADP+ | cytosol | - | - | -

Genes: 469603.3.peg.782, 469603.3.peg.2048, 469603.3.peg.868, 469603.3.peg.951, 469603.3.peg.2005, 469603.3.peg.2008, 469603.3.peg.33, 469603.3.peg.520, 469603.3.peg.32

Subsystem: Fatty acid synthesis